One subsystem of 1720194.0 (lanl/friendlyNets), a genome-scale metabolic model of Clostridium sp. AT4: 12 reactions and 5 genes.
The model file names no subsystems; reactions are grouped by the subsystem or pathway that their identifiers have in BiGG, VMH, KEGG or MetaCyc, so a group may be only a fragment of its pathway.

1. L-Tyrosine:2-oxoglutarate aminotransferase, EC 2.6.1.1, 2.6.1.5, 2.6.1.57
   2-Oxoglutarate + L-Tyrosine ⇌ L-Glutamate + p-hydroxyphenylpyruvate  (cytosol)
   Genes: WP_066550693.1 or WP_066546571.1 or WP_066545768.1 or WP_066549131.1 or WP_066550693.1 or WP_066545873.1 or WP_066550693.1

2. chorismate pyruvate-lyase (4-hydroxybenzoate-forming), EC 4.1.3.40
   Chorismate → 4-Hydroxybenzoate + Pyruvate  (cytosol)

3. all-trans-octaprenyl-diphosphate:4-hydroxybenzoate 3-octaprenyltransferase, EC 2.5.1.-, 2.5.1.39
   4-Hydroxybenzoate + Farnesylfarnesylgeraniol → 3-Octaprenyl-4-hydroxybenzoate + PPi + H+  (cytosol)

4. Chorismate hydroxymutase, EC 5.4.4.2, 5.4.99.6
   Chorismate → Isochorismate  (cytosol)

5. 2-succinyl-5-enolpyruvyl-6-hydroxy-3-cyclohexene-1-carboxylate synthase, EC 2.2.1.9
   Isochorismate + 2-Oxoglutarate + H+ → CO2 + 2-Succinyl-5-enolpyruvyl-6-hydroxy-3-cyclohexene-1-carboxylate  (cytosol)

6. 2-succinyl-6-hydroxy-2,4-cyclohexadiene-1-carboxylate synthase, EC 4.2.99.20
   2-Succinyl-5-enolpyruvyl-6-hydroxy-3-cyclohexene-1-carboxylate → SHCHC + Pyruvate  (cytosol)

7. (1R,6R)-6-hydroxy-2-succinylcyclohexa-2,4-diene-1-carboxylate hydrolyase (2-succinylbenzoate-forming), EC 4.2.1.113
   SHCHC → H2O + Succinylbenzoate  (cytosol)

8. O-Succinylbenzoate:CoA ligase (AMP-forming), EC 6.2.1.26
   Succinylbenzoate + ATP + CoA → PPi + AMP + H+ + Succinylbenzoyl-CoA  (cytosol)

9. rxn03396, EC 1.14.13.-
   2-Octaprenyl-6-methoxyphenol + NADPH + O2 → H2O + NADP + H+ + 2-Octaprenyl-6-methoxy-1,4-benzoquinone  (cytosol)

10. rxn03397_c0, EC 2.1.1.201
   2-Octaprenyl-6-methoxy-1,4-benzoquinone + S-Adenosyl-L-methionine → 2-Octaprenyl-3-methyl-6-methoxy-1,4-benzoquinone + S-Adenosyl-homocysteine + H+  (cytosol)

11. 2-Octaprenyl-3-methyl-6-methoxy-1,4-benzoquinone ,NADPH2:oxygen oxidoreductase, EC 1.14.13.-
   NADPH + O2 + H+ + 2-Octaprenyl-3-methyl-6-methoxy-1,4-benzoquinone → H2O + NADP + 2-Octaprenyl-3-methyl-5-hydroxy-6-methoxy-1,4-benzoquinone  (cytosol)

12. 3-demethylubiquinone-9 3-o-methyltransferase, EC 2.1.1.64
   2-Octaprenyl-3-methyl-5-hydroxy-6-methoxy-1,4-benzoquinone + S-Adenosyl-L-methionine → S-Adenosyl-homocysteine + H+ + Ubiquinone-8  (cytosol)

Genes: WP_066550693.1, WP_066546571.1, WP_066545768.1, WP_066549131.1, WP_066545873.1

Subsystem: Ubiquinone and other terpenoid-quinone biosynthesis